Nucleotide Salvage Pathway in Escherichia coli (genome 562.54943)
Subsystem of BiGGr 562_54943, a genome-scale metabolic model of Escherichia coli (genome 562.54943). It holds 128 reactions and 84 genes.
The model file names no subsystems; reactions are grouped by the subsystem or pathway that their identifiers have in BiGG, VMH, KEGG or MetaCyc, so a group may be only a fragment of its pathway.

1. Ap5A hydrolase (AP5AH), EC 3.6.1.61
   P(1),P(5)-bis(5'-adenosyl) pentaphosphate(5-) + H2O → ADP(3-) + ATP(4-) + 2 hydron  (cytosol)
   Genes: PLFGEGPH_00046

2. nucleoside-diphosphate kinase (ATP:dGDP) (NDPK5), EC 2.7.4.6
   ATP(4-) + dGDP(3-) ⇌ ADP(3-) + dGTP(4-)  (cytosol)
   Genes: PLFGEGPH_00370 or PLFGEGPH_02439

3. nucleoside-diphosphate kinase (ATP:dUDP) (NDPK6), EC 2.7.4.6
   ATP(4-) + dUDP(3-) ⇌ ADP(3-) + dUTP(4-)  (cytosol)
   Genes: PLFGEGPH_00370 or PLFGEGPH_02439

4. nucleoside-diphosphate kinase (ATP:dADP) (NDPK8), EC 2.7.4.6
   ATP(4-) + dADP(3-) ⇌ ADP(3-) + dATP(4-)  (cytosol)
   Genes: PLFGEGPH_00370 or PLFGEGPH_02439

5. adentylate kinase (ITP) (ADK4)
   adenosine 5'-monophosphate(2-) + ITP(4-) ⇌ ADP(3-) + IDP(3-)  (cytosol)
   Genes: PLFGEGPH_00370

6. UMP kinase (UMPK), EC 2.7.4.14, 2.7.4.22, 2.7.4.4
   ATP(4-) + uridine 5'-monophosphate(2-) ⇌ ADP(3-) + UDP(3-)  (cytosol)
   Genes: PLFGEGPH_00808 or PLFGEGPH_00163

7. nucleoside-diphosphate kinase (ATP:dCDP) (NDPK7), EC 2.7.4.6
   ATP(4-) + dCDP(3-) ⇌ ADP(3-) + dCTP(4-)  (cytosol)
   Genes: PLFGEGPH_00370 or PLFGEGPH_02439

8. adenylate kinase (ADK1), EC 2.7.4.3
   adenosine 5'-monophosphate(2-) + ATP(4-) ⇌ 2 ADP(3-)  (cytosol)
   Genes: PLFGEGPH_00370

9. nucleoside-diphosphate kinase (ATP:UDP) (NDPK2), EC 2.7.4.6
   ATP(4-) + UDP(3-) ⇌ ADP(3-) + UTP(4-)  (cytosol)
   Genes: PLFGEGPH_00370 or PLFGEGPH_02439

10. nucleoside-diphosphate kinase (ATP:CDP) (NDPK3), EC 2.7.4.6
   ATP(4-) + CDP(3-) ⇌ ADP(3-) + CTP(4-)  (cytosol)
   Genes: PLFGEGPH_02439 or PLFGEGPH_00370

11. nucleoside-diphosphate kinase (ATP:dTDP) (NDPK4), EC 2.7.4.6
   ATP(4-) + dTDP(3-) ⇌ ADP(3-) + dTTP(4-)  (cytosol)
   Genes: PLFGEGPH_00370 or PLFGEGPH_02439

12. deoxyguanylate kinase (dGMP:ATP) (DGK1), EC 2.7.4.12, 2.7.4.13, 2.7.4.8
   ATP(4-) + 2'-deoxyguanosine 5'-monophosphate(2-) ⇌ ADP(3-) + dGDP(3-)  (cytosol)
   Genes: PLFGEGPH_03564

13. dTMP kinase (DTMPK), EC 2.7.4.12, 2.7.4.13, 2.7.4.9
   ATP(4-) + dTMP(2-) ⇌ ADP(3-) + dTDP(3-)  (cytosol)
   Genes: PLFGEGPH_00995

14. nucleoside-diphosphate kinase (ATP:GDP) (NDPK1), EC 2.7.4.6
   ATP(4-) + GDP(3-) ⇌ ADP(3-) + GTP(4-)  (cytosol)
   Genes: PLFGEGPH_00370 or PLFGEGPH_02439

15. adentylate kinase (GTP) (ADK3), EC 2.7.4.10, 2.7.4.4
   adenosine 5'-monophosphate(2-) + GTP(4-) ⇌ ADP(3-) + GDP(3-)  (cytosol)
   Genes: PLFGEGPH_00370

16. cytidylate kinase (CMP) (CYTK1), EC 2.7.4.14, 2.7.4.25
   ATP(4-) + cytidine 5'-monophosphate(2-) ⇌ ADP(3-) + CDP(3-)  (cytosol)
   Genes: PLFGEGPH_00808

17. cytidylate kinase (dCMP) (CYTK2), EC 2.7.4.13, 2.7.4.14, 2.7.4.25
   ATP(4-) + 2'-deoxycytosine 5'-monophosphate(2-) ⇌ ADP(3-) + dCDP(3-)  (cytosol)
   Genes: PLFGEGPH_00808

18. guanylate kinase (GMP:ATP) (GK1), EC 2.7.4.8
   ATP(4-) + guanosine 5'-monophosphate(2-) ⇌ ADP(3-) + GDP(3-)  (cytosol)
   Genes: PLFGEGPH_03564

19. deoxyadenylate kinase (DADK), EC 2.7.4.11, 2.7.4.13, 2.7.4.3
   ATP(4-) + 2'-deoxyadenosine 5'-monophosphate(2-) ⇌ ADP(3-) + dADP(3-)  (cytosol)
   Genes: PLFGEGPH_00370

20. nucleoside-diphosphatase (GDP) (NDP3), EC 3.6.1.42, 3.6.1.5, 3.6.1.6
   GDP(3-) + H2O → guanosine 5'-monophosphate(2-) + hydron + phosphate  (cytosol)
   Genes: PLFGEGPH_01031 or PLFGEGPH_03530

21. 5'-nucleotidase (GMP) (NTD9), EC 3.1.3.5
   guanosine 5'-monophosphate(2-) + H2O → guanosine + phosphate  (cytosol)
   Genes: PLFGEGPH_02660 or PLFGEGPH_03307 or PLFGEGPH_02276 or PLFGEGPH_00571

22. purine-nucleoside phosphorylase (Guanosine) (PUNP3), EC 2.4.2.1, 2.4.2.15
   guanosine + phosphate ⇌ guanine + alpha-D-ribose 1-phosphate(2-)  (cytosol)
   Genes: PLFGEGPH_02324 or PLFGEGPH_04315

23. guanine phosphoribosyltransferase (GUAPRT), EC 2.4.2.22, 2.4.2.7, 2.4.2.8
   guanine + 5-O-phosphonato-alpha-D-ribofuranosyl diphosphate(5-) → guanosine 5'-monophosphate(2-) + diphosphate(3-)  (cytosol)
   Genes: PLFGEGPH_00118 or PLFGEGPH_00233

24. nicotinate-nucleotide adenylyltransferase (NNATr), EC 2.7.7.1, 2.7.7.18
   ATP(4-) + hydron + nicotinate D-ribonucleotide(2-) ⇌ deamido-NAD(2-) + diphosphate(3-)  (cytosol)
   Genes: PLFGEGPH_00539

25. purine-nucleoside phosphorylase (Deoxyguanosine) (PUNP4), EC 2.4.2.1, 2.4.2.4
   2'-deoxyguanosine + phosphate ⇌ 2-deoxy-alpha-D-ribose 1-phosphate(2-) + guanine  (cytosol)
   Genes: PLFGEGPH_02324 or PLFGEGPH_04315

26. thymidine phosphorylase (TMDPP), EC 2.4.2.2, 2.4.2.4
   phosphate + thymidine ⇌ 2-deoxy-alpha-D-ribose 1-phosphate(2-) + thymine  (cytosol)
   Genes: PLFGEGPH_04313

27. purine-nucleoside phosphorylase (Deoxyinosine) (PUNP6), EC 2.4.2.1, 2.4.2.4
   2'-deoxyinosine + phosphate ⇌ 2-deoxy-alpha-D-ribose 1-phosphate(2-) + hypoxanthine  (cytosol)
   Genes: PLFGEGPH_04315 or PLFGEGPH_02324

28. hypoxanthine phosphoribosyltransferase (Hypoxanthine) (HXPRT), EC 2.4.2.8
   hypoxanthine + 5-O-phosphonato-alpha-D-ribofuranosyl diphosphate(5-) → IMP(2-) + diphosphate(3-)  (cytosol)
   Genes: PLFGEGPH_00233 or PLFGEGPH_00118

29. 5'-nucleotidase (IMP) (NTD11), EC 3.1.3.5, 3.1.3.99
   H2O + IMP(2-) → inosine + phosphate  (cytosol)
   Genes: PLFGEGPH_02660 or PLFGEGPH_03307

30. purine-nucleoside phosphorylase (Inosine) (PUNP5), EC 2.4.2.1, 2.4.2.15
   inosine + phosphate ⇌ hypoxanthine + alpha-D-ribose 1-phosphate(2-)  (cytosol)
   Genes: PLFGEGPH_02324 or PLFGEGPH_04315

31. hypoxanthine dehydrogenase (HXAND), EC 1.17.1.4
   H2O + hypoxanthine + NAD(1-) → hydron + NADH(2-) + 7H-xanthine  (cytosol)
   Genes: PLFGEGPH_02783 and PLFGEGPH_02784 and PLFGEGPH_02785

32. Adenosine deaminase (ADA), EC 3.5.4.4
   adenosine + H2O + hydron → inosine + ammonium  (cytosol)
   Genes: PLFGEGPH_01531

33. insosine kinase (INSK), EC 2.7.1.73
   ATP(4-) + inosine → ADP(3-) + hydron + IMP(2-)  (cytosol)
   Genes: PLFGEGPH_00373

34. Deoxyadenosine deaminase (DADA), EC 3.5.4.4
   2'-deoxyadenosine + H2O + hydron → 2'-deoxyinosine + ammonium  (cytosol)
   Genes: PLFGEGPH_01531

35. adenine deaminase (ADD), EC 3.5.4.2
   adenine + H2O + hydron → hypoxanthine + ammonium  (cytosol)
   Genes: PLFGEGPH_03583

36. cytidine deaminase (CYTD), EC 3.5.4.5
   cytidine + H2O + hydron → ammonium + uridine  (cytosol)
   Genes: PLFGEGPH_02055

37. pyrimidine-nucleoside phosphorylase (uracil) (PYNP2r), EC 2.4.2.2, 2.4.2.3
   phosphate + uridine ⇌ alpha-D-ribose 1-phosphate(2-) + uracil  (cytosol)
   Genes: PLFGEGPH_03747

38. purine-nucleoside phosphorylase (Adenosine) (PUNP1), EC 2.4.2.1
   adenosine + phosphate ⇌ adenine + alpha-D-ribose 1-phosphate(2-)  (cytosol)
   Genes: PLFGEGPH_04315

39. adenine phosphoribosyltransferase (ADPT), EC 2.4.2.7, 2.4.2.8
   adenine + 5-O-phosphonato-alpha-D-ribofuranosyl diphosphate(5-) → adenosine 5'-monophosphate(2-) + diphosphate(3-)  (cytosol)
   Genes: PLFGEGPH_00365

40. 5'-nucleotidase (AMP) (NTD7), EC 3.1.3.5
   adenosine 5'-monophosphate(2-) + H2O → adenosine + phosphate  (cytosol)
   Genes: PLFGEGPH_02660 or PLFGEGPH_02276 or PLFGEGPH_03307 or PLFGEGPH_00571

41. adenosine kinase (ADNK1), EC 2.7.1.20, 2.7.1.74
   adenosine + ATP(4-) → ADP(3-) + adenosine 5'-monophosphate(2-) + hydron  (cytosol)
   Genes: PLFGEGPH_00370

42. AMP nucleosidase (AMPN), EC 3.2.2.4
   adenosine 5'-monophosphate(2-) + H2O → adenine + D-ribofuranose 5-phosphate(2-)  (cytosol)
   Genes: PLFGEGPH_01892

43. deoxycytidine deaminase (DCYTD), EC 3.5.4.5
   2'-deoxycytidine + H2O + hydron → 2'-deoxyuridine + ammonium  (cytosol)
   Genes: PLFGEGPH_02055

44. deoxyuridine kinase (ATP:Deoxyuridine) (DURIK1), EC 2.7.1.145, 2.7.1.21
   ATP(4-) + 2'-deoxyuridine → ADP(3-) + dUMP(2-) + hydron  (cytosol)
   Genes: PLFGEGPH_01138

45. thymidylate synthase (TMDS), EC 2.1.1.45
   dUMP(2-) + (6R)-5,10-methylenetetrahydrofolate(2-) → dihydrofolate(2-) + dTMP(2-)  (cytosol)
   Genes: PLFGEGPH_02743

46. 5'-nucleotidase (dTMP) (NTD5), EC 3.1.3.35, 3.1.3.5, 3.1.3.89
   dTMP(2-) + H2O → phosphate + thymidine  (cytosol)
   Genes: PLFGEGPH_02660 or PLFGEGPH_04304 or PLFGEGPH_02207 or PLFGEGPH_02276

47. thymidine kinase (ATP:thymidine) (TMDK1), EC 2.7.1.145, 2.7.1.21
   ATP(4-) + thymidine → ADP(3-) + dTMP(2-) + hydron  (cytosol)
   Genes: PLFGEGPH_01138

48. dCTP deaminase (DCTPD), EC 3.5.4.13
   dCTP(4-) + H2O + hydron → dUTP(4-) + ammonium  (cytosol)
   Genes: PLFGEGPH_01977

49. dUTP diphosphatase (DUTPDP), EC 3.6.1.-, 3.6.1.23, 3.6.1.9
   dUTP(4-) + H2O → dUMP(2-) + hydron + diphosphate(3-)  (cytosol)
   Genes: PLFGEGPH_03556 or PLFGEGPH_02165

50. 5'-nucleotidase (dUMP) (NTD1), EC 3.1.3.5, 3.1.3.89
   dUMP(2-) + H2O → 2'-deoxyuridine + phosphate  (cytosol)
   Genes: PLFGEGPH_02660 or PLFGEGPH_04304 or PLFGEGPH_02207 or PLFGEGPH_02276

51. dihydrouracil dehydrogenase (NAD) (DURADx), EC 1.3.1.1
   5,6-dihydrouracil + NAD(1-) ⇌ hydron + NADH(2-) + uracil  (cytosol)
   Genes: PLFGEGPH_02059 and PLFGEGPH_02058

52. 3-aminoacrylate hydrolase (3AMACHYD), EC 3.5.1.-
   (Z)-3-aminoacrylate + H2O + hydron → 3-oxopropanoate + ammonium  (cytosol)
   Genes: PLFGEGPH_00909

53. malonic semialdehyde reductase (MSAR), EC 1.1.1.-, 1.1.1.298
   hydron + 3-oxopropanoate + NADPH(4-) → 3-hydroxypropionate + NADP(3-)  (cytosol)
   Genes: PLFGEGPH_00908 or PLFGEGPH_01446

54. Pyruvate Kinase (Anaerobic, CTP forming) (PYK4), EC 2.7.1.40
   CDP(3-) + hydron + phosphonatoenolpyruvate → CTP(4-) + pyruvate  (cytosol)
   Genes: PLFGEGPH_01767

55. Nucleoside triphosphate pyrophosphorylase (ctp) (NTPP4), EC 3.6.1.65, 3.6.1.8, 3.6.1.9
   CTP(4-) + H2O → cytidine 5'-monophosphate(2-) + hydron + diphosphate(3-)  (cytosol)
   Genes: PLFGEGPH_01670 or PLFGEGPH_02697

56. 5'-nucleotidase (CMP) (NTD4), EC 3.1.3.5, 3.1.3.91
   cytidine 5'-monophosphate(2-) + H2O → cytidine + phosphate  (cytosol)
   Genes: PLFGEGPH_02660 or PLFGEGPH_00571

57. cytidine kinase (ATP) (CYTDK1), EC 2.7.1.213, 2.7.1.48
   ATP(4-) + cytidine → ADP(3-) + cytidine 5'-monophosphate(2-) + hydron  (cytosol)
   Genes: PLFGEGPH_01978

58. CMP nucleosidase (CMPN), EC 3.2.2.10
   cytidine 5'-monophosphate(2-) + H2O → cytosine + D-ribofuranose 5-phosphate(2-)  (cytosol)

59. Cytosine deaminase (CSND), EC 3.5.4.1
   cytosine + H2O + hydron → ammonium + uracil  (cytosol)
   Genes: GAP

60. uracil phosphoribosyltransferase (UPPRT), EC 2.4.2.9
   5-O-phosphonato-alpha-D-ribofuranosyl diphosphate(5-) + uracil → diphosphate(3-) + uridine 5'-monophosphate(2-)  (cytosol)
   Genes: PLFGEGPH_02418

61. 5'-nucleotidase (UMP) (NTD2), EC 3.1.3.5
   H2O + uridine 5'-monophosphate(2-) → phosphate + uridine  (cytosol)
   Genes: PLFGEGPH_02660 or PLFGEGPH_04304 or PLFGEGPH_00571

62. uridine kinase (GTP:Uridine) (URIK2), EC 2.7.1.48
   GTP(4-) + uridine → GDP(3-) + hydron + uridine 5'-monophosphate(2-)  (cytosol)
   Genes: PLFGEGPH_01978

63. Pyruvate Kinase (Anaerobic, GTP forming) (PYK3), EC 2.7.1.40
   GDP(3-) + hydron + phosphonatoenolpyruvate → GTP(4-) + pyruvate  (cytosol)
   Genes: PLFGEGPH_01767

64. Nucleoside triphosphate tripolyhydrolase (NTPTP2)
   GTP(4-) + H2O → guanosine + triphosphate(4-)  (cytosol)
   Genes: PLFGEGPH_00153

65. guanosine kinase (GSNK), EC 2.7.1.73
   ATP(4-) + guanosine → ADP(3-) + guanosine 5'-monophosphate(2-) + hydron  (cytosol)
   Genes: PLFGEGPH_00373

66. Ap4A synthetase (AP4AS), EC 2.7.7
   2 ATP(4-) + hydron → P(1),P(4)-bis(5'-adenosyl) tetraphosphate(4-) + diphosphate(3-)  (cytosol)
   Genes: PLFGEGPH_04054

67. Ap4A hydrolase (AP4AH), EC 3.6.1.41
   P(1),P(4)-bis(5'-adenosyl) tetraphosphate(4-) + H2O → 2 ADP(3-) + 2 hydron  (cytosol)
   Genes: PLFGEGPH_00046

68. Pyruvate Kinase (Anaerobic, UTP forming) (PYK2), EC 2.7.1.40
   hydron + phosphonatoenolpyruvate + UDP(3-) → pyruvate + UTP(4-)  (cytosol)
   Genes: PLFGEGPH_01767

69. Nucleoside triphosphate pyrophosphorylase (utp) (NTPP8), EC 3.6.1.8, 3.6.1.9
   H2O + UTP(4-) → hydron + diphosphate(3-) + uridine 5'-monophosphate(2-)  (cytosol)
   Genes: PLFGEGPH_02697 or PLFGEGPH_03154

70. Pyruvate Kinase (Anaerobic, dTTP forming) (PYK6)
   dTDP(3-) + hydron + phosphonatoenolpyruvate → dTTP(4-) + pyruvate  (cytosol)
   Genes: PLFGEGPH_01767

71. Nucleoside triphosphate pyrophosphorylase (dttp) (NTPP7), EC 3.6.1.19, 3.6.1.9
   dTTP(4-) + H2O → dTMP(2-) + hydron + diphosphate(3-)  (cytosol)
   Genes: PLFGEGPH_02697 or PLFGEGPH_02165 or PLFGEGPH_03154

72. pyrimidine oxygenase (PYROX)
   hydron + NADH(2-) + dioxygen + uracil → NAD(1-) + ureidoperacrylic acid  (cytosol)
   Genes: PLFGEGPH_00907 and PLFGEGPH_00912

73. xanthine dehydrogenase (XAND), EC 1.17.1.4
   H2O + NAD(1-) + 7H-xanthine → hydron + NADH(2-) + 7H-purine-2,6,8-triol  (cytosol)
   Genes: PLFGEGPH_02783 and PLFGEGPH_02784 and PLFGEGPH_02785

74. dATP amine hydrolysis (spontaneous) (DATPHs)
   dATP(4-) + H2O + hydron → dITP(4-) + ammonium  (cytosol)
   Genes: none (spontaneous)

75. Nucleoside triphosphate pyrophosphorylase (ditp) (NTPP10), EC 3.6.1.-, 3.6.1.66
   dITP(4-) + H2O → 2'-deoxyinosine 5'-phosphate(2-) + hydron + diphosphate(3-)  (cytosol)
   Genes: PLFGEGPH_02867

76. 5'-nucleotidase (dIMP) (NTD12)
   2'-deoxyinosine 5'-phosphate(2-) + H2O → 2'-deoxyinosine + phosphate  (cytosol)
   Genes: PLFGEGPH_02660 or PLFGEGPH_02207 or PLFGEGPH_03307 or PLFGEGPH_02276

77. ATP amine hydrolysis (spontaneous) (ATPHs), EC 3.5.4.17, 3.5.4.18
   ATP(4-) + H2O + hydron → ITP(4-) + ammonium  (cytosol)
   Genes: none (spontaneous)

78. nucleoside-triphosphatase (ITP) (NTP10), EC 3.6.1, 3.6.1.5
   H2O + ITP(4-) → hydron + IDP(3-) + phosphate  (cytosol)
   Genes: PLFGEGPH_04088 or PLFGEGPH_04326

79. GTP amine hydrolysis (spontaneous) (GTPHs)
   GTP(4-) + H2O + hydron → ammonium + XTP(4-)  (cytosol)
   Genes: none (spontaneous)

80. nucleoside-triphosphatase (XTP) (NTP12), EC 3.6.1
   H2O + XTP(4-) → hydron + phosphate + XDP(3-)  (cytosol)
   Genes: PLFGEGPH_04326

81. carbamate deaminase (CBMD), EC 3.5.1.110, 4.2.1.104
   carbamate + 2 hydron → CO2 + ammonium  (cytosol)
   Genes: none (spontaneous)

82. nucleoside-triphosphatase (dITP) (NTP11)
   dITP(4-) + H2O → 2'-deoxyinosine 5'-diphosphate(3-) + hydron + phosphate  (cytosol)
   Genes: PLFGEGPH_04326

83. peroxyaminoacrylate reductase (POAACR)
   NADH(2-) + (Z)-3-aminoperacrylic acid → (Z)-3-aminoacrylate + H2O + NAD(1-)  (cytosol)
   Genes: PLFGEGPH_00910

84. peroxyureidoacrylate hydrolase (URACPAH), EC 3.5.1.110
   H2O + ureidoperacrylic acid → carbamate + hydron + (Z)-3-aminoperacrylic acid  (cytosol)
   Genes: PLFGEGPH_00911

85. nucleoside-triphosphatase (GTP) (NTP3), EC 3.6.1.15, 3.6.1.5, 3.6.5.1
   GTP(4-) + H2O → GDP(3-) + hydron + phosphate  (cytosol)
   Genes: PLFGEGPH_04088 or PLFGEGPH_04281 or PLFGEGPH_02642 or PLFGEGPH_02834 or PLFGEGPH_02086 or PLFGEGPH_03505 or PLFGEGPH_04100

86. diguanylate cyclase (DGUNC)
   2 GTP(4-) → c-di-GMP(2-) + 2 diphosphate(3-)  (cytosol)
   Genes: PLFGEGPH_01248 or PLFGEGPH_01704 or PLFGEGPH_01442 or PLFGEGPH_00926 or PLFGEGPH_01397 or (PLFGEGPH_01979 and PLFGEGPH_00283 and PLFGEGPH_01865)

87. nucleoside-triphosphatase (CTP) (NTP5), EC 3.6.1.15, 3.6.1.5
   CTP(4-) + H2O → CDP(3-) + hydron + phosphate  (cytosol)
   Genes: PLFGEGPH_04088

88. nucleoside-diphosphatase (CDP) (CDPPH), EC 3.6.1.5, 3.6.1.6
   CDP(3-) + H2O → cytidine 5'-monophosphate(2-) + hydron + phosphate  (cytosol)
   Genes: PLFGEGPH_03530

89. purine-nucleoside phosphorylase (Xanthosine) (PUNP7), EC 2.4.2.-, 2.4.2.1
   phosphate + xanthosine ⇌ alpha-D-ribose 1-phosphate(2-) + 7H-xanthine  (cytosol)
   Genes: PLFGEGPH_02324

90. xanthine phosphoribosyltransferase (XPPT), EC 2.4.2.22, 2.4.2.8
   5-O-phosphonato-alpha-D-ribofuranosyl diphosphate(5-) + 7H-xanthine → diphosphate(3-) + 5'-xanthylate(2-)  (cytosol)
   Genes: PLFGEGPH_00233

91. 5'-nucleotidase (XMP) (NTD10), EC 3.1.3.5
   H2O + 5'-xanthylate(2-) → phosphate + xanthosine  (cytosol)
   Genes: PLFGEGPH_02660

92. Xanthosine hydrolase (XTSNH), EC 3.2.2.1
   H2O + xanthosine → D-ribofuranose + 7H-xanthine  (cytosol)
   Genes: PLFGEGPH_00027

93. Inosine hydrolase (INSH), EC 3.2.2.1, 3.2.2.2, 3.2.2.8
   H2O + inosine → hypoxanthine + D-ribofuranose  (cytosol)
   Genes: PLFGEGPH_00027

94. Nucleoside triphosphate pyrophosphorylase (dctp) (NTPP3), EC 3.6.1.12, 3.6.1.65, 3.6.1.9
   dCTP(4-) + H2O → 2'-deoxycytosine 5'-monophosphate(2-) + hydron + diphosphate(3-)  (cytosol)
   Genes: PLFGEGPH_02165 or PLFGEGPH_02697 or PLFGEGPH_01670

95. 5'-nucleotidase (dCMP) (NTD3), EC 3.1.3.5, 3.1.3.89
   2'-deoxycytosine 5'-monophosphate(2-) + H2O → 2'-deoxycytidine + phosphate  (cytosol)
   Genes: PLFGEGPH_02660 or PLFGEGPH_02207 or PLFGEGPH_02276

96. nucleoside-diphosphatase (UDP) (NDP7), EC 3.1.3.2, 3.6.1.5, 3.6.1.6
   H2O + UDP(3-) → hydron + phosphate + uridine 5'-monophosphate(2-)  (cytosol)
   Genes: PLFGEGPH_03530

97. Nucleoside triphosphate pyrophosphorylase (datp) (NTPP5), EC 3.6.1.19, 3.6.1.9
   dATP(4-) + H2O → 2'-deoxyadenosine 5'-monophosphate(2-) + hydron + diphosphate(3-)  (cytosol)
   Genes: PLFGEGPH_01778 or PLFGEGPH_02697

98. 5'-nucleotidase (dAMP) (NTD6), EC 3.1.3.5, 3.1.3.89
   2'-deoxyadenosine 5'-monophosphate(2-) + H2O → 2'-deoxyadenosine + phosphate  (cytosol)
   Genes: PLFGEGPH_02660 or PLFGEGPH_02207 or PLFGEGPH_02276

99. Nucleoside triphosphate pyrophosphorylase (dgtp) (NTPP1), EC 3.6.1.-, 3.6.1.19, 3.6.1.9
   dGTP(4-) + H2O → 2'-deoxyguanosine 5'-monophosphate(2-) + hydron + diphosphate(3-)  (cytosol)
   Genes: PLFGEGPH_00094 or PLFGEGPH_02697

100. 5'-nucleotidase (dGMP) (NTD8), EC 3.1.3.5, 3.1.3.89
   2'-deoxyguanosine 5'-monophosphate(2-) + H2O → 2'-deoxyguanosine + phosphate  (cytosol)
   Genes: PLFGEGPH_02660 or PLFGEGPH_02207 or PLFGEGPH_03307 or PLFGEGPH_02276

101. Nucleoside triphosphate tripolyhydrolase (NTPTP1), EC 3.1.5.1
   dGTP(4-) + H2O → 2'-deoxyguanosine + triphosphate(4-)  (cytosol)
   Genes: PLFGEGPH_00153

102. Nucleoside triphosphate pyrophosphorylase (atp) (NTPP6), EC 3.6.1.8, 3.6.1.9
   ATP(4-) + H2O → adenosine 5'-monophosphate(2-) + hydron + diphosphate(3-)  (cytosol)
   Genes: PLFGEGPH_02697 or PLFGEGPH_00803

103. adenylate cyclase (ADNCYC), EC 4.6.1.1
   ATP(4-) → 3',5'-cyclic AMP(1-) + diphosphate(3-)  (cytosol)
   Genes: PLFGEGPH_03723

104. 3',5'-cyclic-nucleotide phosphodiesterase (PDE1), EC 3.1.4.17, 3.1.4.53
   3',5'-cyclic AMP(1-) + H2O → adenosine 5'-monophosphate(2-) + hydron  (cytosol)
   Genes: PLFGEGPH_01396 or PLFGEGPH_02942

105. Gp4G hydrolase (GP4GH)
   P(1),P(4)-bis(5'-guanosyl) tetraphosphate(4-) + H2O → 2 GDP(3-) + 2 hydron  (cytosol)
   Genes: PLFGEGPH_00046

106. nucleoside-triphosphatase (GTP) (periplasm) (NTP3pp), EC 3.6.1.15, 3.6.1.5, 3.6.5.1
   GTP(4-) + H2O → GDP(3-) + hydron + phosphate  (periplasm)
   Genes: PLFGEGPH_00879

107. 5'-nucleotidase (dGMP) (NTD8pp), EC 3.1.3.5, 3.1.3.89
   2'-deoxyguanosine 5'-monophosphate(2-) + H2O → 2'-deoxyguanosine + phosphate  (periplasm)
   Genes: PLFGEGPH_03977 or PLFGEGPH_00376

108. 2',3'-cyclic-nucleotide phosphodiesterase (UMP) (periplasm) (23PDE2pp), EC 3.1.4.16
   2',3'-cyclic UMP(1-) + H2O → 3'-UMP(2-) + hydron  (periplasm)
   Genes: PLFGEGPH_04140

109. 3'-nucleotidase (UMP) (periplasm) (3NTD2pp), EC 3.1.3.6
   3'-UMP(2-) + H2O → phosphate + uridine  (periplasm)
   Genes: PLFGEGPH_04140 or PLFGEGPH_00281

110. 2',3'-cyclic-nucleotide phosphodiesterase (CMP) (periplasm) (23PDE4pp), EC 3.1.4.16
   2',3'-cyclic CMP(1-) + H2O → 3'-CMP(2-) + hydron  (periplasm)
   Genes: PLFGEGPH_04140

111. 3'-nucleotidase (CMP) (periplasm) (3NTD4pp), EC 3.1.3.6
   3'-CMP(2-) + H2O → cytidine + phosphate  (periplasm)
   Genes: PLFGEGPH_04140 or PLFGEGPH_00281 or PLFGEGPH_00281

112. 2',3'-cyclic-nucleotide phosphodiesterase (GMP) (periplasm) (23PDE9pp), EC 3.1.4.16
   2',3'-cyclic GMP(1-) + H2O → guanosine 3'-monophosphate(2-) + hydron  (periplasm)
   Genes: PLFGEGPH_04140

113. 3'-nucleotidase (GMP) (periplasm) (3NTD9pp), EC 3.1.3.6
   guanosine 3'-monophosphate(2-) + H2O → guanosine + phosphate  (periplasm)
   Genes: PLFGEGPH_04140 or PLFGEGPH_00281

114. 5'-nucleotidase (XMP) (NTD10pp), EC 3.1.3.5
   H2O + 5'-xanthylate(2-) → phosphate + xanthosine  (periplasm)
   Genes: PLFGEGPH_03977 or PLFGEGPH_00376

115. 5'-nucleotidase (dUMP) (NTD1pp), EC 3.1.3.5, 3.1.3.89
   dUMP(2-) + H2O → 2'-deoxyuridine + phosphate  (periplasm)
   Genes: PLFGEGPH_00376 or PLFGEGPH_03977

116. 5'-nucleotidase (UMP) (NTD2pp), EC 3.1.3.5
   H2O + uridine 5'-monophosphate(2-) → phosphate + uridine  (periplasm)
   Genes: PLFGEGPH_03977 or PLFGEGPH_00376 or PLFGEGPH_00281

117. 5'-nucleotidase (dCMP) (NTD3pp), EC 3.1.3.5, 3.1.3.89
   2'-deoxycytosine 5'-monophosphate(2-) + H2O → 2'-deoxycytidine + phosphate  (periplasm)
   Genes: PLFGEGPH_00376 or PLFGEGPH_03977

118. 5'-nucleotidase (CMP) (NTD4pp), EC 3.1.3.5, 3.1.3.91
   cytidine 5'-monophosphate(2-) + H2O → cytidine + phosphate  (periplasm)
   Genes: PLFGEGPH_00376 or PLFGEGPH_03977 or PLFGEGPH_00281

119. 5'-nucleotidase (dTMP) (NTD5pp), EC 3.1.3.35, 3.1.3.5, 3.1.3.89
   dTMP(2-) + H2O → phosphate + thymidine  (periplasm)
   Genes: PLFGEGPH_03977 or PLFGEGPH_00376

120. 5'-nucleotidase (dAMP) (NTD6pp), EC 3.1.3.5, 3.1.3.89
   2'-deoxyadenosine 5'-monophosphate(2-) + H2O → 2'-deoxyadenosine + phosphate  (periplasm)
   Genes: PLFGEGPH_00376 or PLFGEGPH_03977

121. 5'-nucleotidase (AMP) (NTD7pp), EC 3.1.3.5
   adenosine 5'-monophosphate(2-) + H2O → adenosine + phosphate  (periplasm)
   Genes: PLFGEGPH_00376 or PLFGEGPH_03977 or PLFGEGPH_00281

122. 5'-nucleotidase (GMP) (NTD9pp), EC 3.1.3.5
   guanosine 5'-monophosphate(2-) + H2O → guanosine + phosphate  (periplasm)
   Genes: PLFGEGPH_00376 or PLFGEGPH_03977 or PLFGEGPH_00281

123. 5'-nucleotidase (dIMP) (periplasm) (NTD12pp)
   2'-deoxyinosine 5'-phosphate(2-) + H2O → 2'-deoxyinosine + phosphate  (periplasm)
   Genes: PLFGEGPH_00376 or PLFGEGPH_03977

124. 2',3'-cyclic-nucleotide phosphodiesterase (AMP) (periplasm) (23PDE7pp), EC 3.1.4.16
   2',3'-cyclic AMP(1-) + H2O → 3'-AMP(2-) + hydron  (periplasm)
   Genes: PLFGEGPH_04140

125. 3'-nucleotidase (AMP) (periplasm) (3NTD7pp), EC 3.1.3.6
   3'-AMP(2-) + H2O → adenosine + phosphate  (periplasm)
   Genes: PLFGEGPH_04140 or PLFGEGPH_00281

126. 5'-nucleotidase (IMP) (NTD11pp), EC 3.1.3.5, 3.1.3.99
   H2O + IMP(2-) → inosine + phosphate  (periplasm)
   Genes: PLFGEGPH_00376 or PLFGEGPH_03977

127. 3',5'-cyclic-nucleotide phosphodiesterase (PDE4), EC 3.1.4.17, 3.1.4.35
   3',5'-cyclic GMP(1-) + H2O → guanosine 5'-monophosphate(2-) + hydron  (cytosol)
   Genes: PLFGEGPH_01396

128. linear diguanylate phosphodiesterase (LDGUNPD)
   pGpG(3-) + H2O → 2 guanosine 5'-monophosphate(2-) + hydron  (cytosol)
   Genes: PLFGEGPH_01191